Porphyrin and chlorophyll metabolism in Bacteroides intestinalis DSM 17393
Subsystem of . (ModelSEED/MicrobiomeNotebooks), a genome-scale metabolic model of Bacteroides intestinalis DSM 17393. It holds 29 reactions and 17 genes.
The model file names no subsystems; reactions are grouped by the subsystem or pathway that their identifiers have in BiGG, VMH, KEGG or MetaCyc, so a group may be only a fragment of its pathway.

reaction | equation | compartment | EC | gene rule | PMID
S-Adenosyl-L-methionine:precorrin-4 C20-methyltransferase | S-Adenosyl-L-methionine + Precorrin 2 <-> S-Adenosyl-homocysteine + H+ + Precorrin 3A | cytosol | 2.1.1.130 | NONHGB_18370 | -
cobalt-precorrin-4 methyltransferase | S-Adenosyl-L-methionine + Cobalt-precorrin 4 <-> S-Adenosyl-homocysteine + H+ + Cobalt-precorrin 5 | cytosol | 2.1.1.133 | NONHGB_18305 | -
S-adenosyl-L-methionine:precorrin-4 C11 methyltransferase | S-Adenosyl-L-methionine + Precorrin 4 <-> S-Adenosyl-homocysteine + H+ + Precorrin 5 | cytosol | 2.1.1.133 | NONHGB_18305 | -
S-adenosyl-L-methionine:cobalt-precorrin-5B (C1)-methyltransferase | S-Adenosyl-L-methionine + Cobalt-precorrin 5B <-> S-Adenosyl-homocysteine + H+ + Cobalt-precorrin 6 | cytosol | 2.1.1.195 | NONHGB_18310 | -
S-Adenosyl-L-methionine:precorrin-3B C17-methyltransferase | S-Adenosyl-L-methionine + Precorrin 3B <-> S-Adenosyl-homocysteine + 2 H+ + Precorrin 4 | cytosol | 2.1.1.131 | NONHGB_18295 | -
precorrin-3B C17-methyltransferase | S-Adenosyl-L-methionine + Cobalt-precorrin 3 <-> S-Adenosyl-homocysteine + Cobalt-precorrin 4 | cytosol | 2.1.1.131 | NONHGB_18295 | -
rxn07588 | S-Adenosyl-L-methionine + Cobalt-precorrin 6B <-> S-Adenosyl-homocysteine + H+ + Cobalt-precorrin 7 | cytosol | 2.1.1.-, 2.1.1.132 | NONHGB_18300 | -
S-adenosyl-L-methionine:cobalt-factor-II C20-methyltransferase | S-Adenosyl-L-methionine + Cobalt-precorrin 2 <-> S-Adenosyl-homocysteine + H+ + Cobalt-factor III | cytosol | 2.1.1.151 | NONHGB_18370 | -
S-adenosyl-L-methionine:precorrin-7 C15-methyltransferase (C-12-decarboxylating) | S-Adenosyl-L-methionine + Cobalt-precorrin 7 -> CO2 + S-Adenosyl-homocysteine + Cobalt-precorrin 8 | cytosol | 2.1.1.196 | NONHGB_18300 | -
precorrin-8X methylmutase | 2 H+ + Cobalt-precorrin 8 <-> Cobyrinate | cytosol | 5.4.1.2, 5.4.99.60 | NONHGB_18295 | -
cobyrinate:L-glutamine amido-ligase (ADP-forming) | 2 H2O + 2 ATP + 2 L-Glutamine + Cobyrinate -> 2 ADP + 2 Phosphate + 2 L-Glutamate + 2 H+ + Cob(II)yrinate diamide | cytosol | 6.3.5.11 | NONHGB_18255 | -
S-adenosyl-L-methionine:cobalt-precorrin-7 C5-methyltransferase | S-Adenosyl-L-methionine + Cobalt-precorrin 7 -> S-Adenosyl-homocysteine + H+ + Cobalt-precorrin 8 | cytosol | 2.1.1.289 | NONHGB_18300 | -
precorrin-6A reductase | NADPH + H+ + Cobalt-precorrin 6 <-> NADP + Cobalt-precorrin 6B | cytosol | 1.3.1.54 | NONHGB_18310 | -
cobalt-precorrin 5A acylhydrolase | H2O + Cobalt-precorrin 5 <-> Acetaldehyde + Cobalt-precorrin 5B | cytosol | 3.7.1.12 | NONHGB_18305 | -
Hydroxymethylbilane hydro-lyase(cyclizing) | Hydroxymethylbilane <-> H2O + UroporphyrinogenIII | cytosol | 4.2.1.75 | NONHGB_05520 | -
ATP:cob(I)yrinic acid-a,c-diamide Cobeta-adenosyltransferase | ATP + H+ + Cob(I)yrinate diamide -> Triphosphate + Adenosyl cobyrinate diamide | cytosol | 2.5.1.17 | NONHGB_07455 or NONHGB_18250 | -
ATP:cob(I)alamin Co-beta-adenosyltransferase | ATP + Cbl <-> Calomide + Triphosphate | cytosol | 2.5.1.17 | NONHGB_07455 or NONHGB_18250 | -
Adenosylcobalamin 5'-phosphate synthase | alpha-Ribazole + Adenosylcobinamide-GDP <-> H+ + GMP + Calomide | cytosol | 2.7.8.26 | NONHGB_18195 | -
adenosylcobyric acid synthase (glutamine-hydrolysing) | 4 H2O + 4 ATP + 4 L-Glutamine + Adenosyl cobyrinate diamide -> 4 ADP + 4 Phosphate + 4 L-Glutamate + 4 H+ + Adenosylcobyric acid | cytosol | 6.3.5.10 | NONHGB_18225 | -
adenosylcobyric acid:(R)-1-aminopropan-2-yl phosphate ligase | ATP + (R)-1-Aminopropan-2-yl phosphate + Adenosylcobyric acid -> ADP + Phosphate + H+ + Adenosyl cobinamide phosphate | cytosol | 6.3.1.10 | NONHGB_18215 | -
Adenosyl cobinamide phosphate guanyltransferase | GTP + Adenosyl cobinamide phosphate -> PPi + H+ + Adenosylcobinamide-GDP | cytosol | 2.7.7.62 | NONHGB_18185 | -
adenosylcobyric acid:(R)-1-aminopropan-2-ol ligase (ADP-forming) | ATP + 1-Aminopropan-2-ol + Adenosylcobyric acid -> ADP + Phosphate + H+ + Adenosyl cobinamide | cytosol | 6.3.1.10 | NONHGB_18215 | -
Adenosyl cobinamide kinase | ATP + Adenosyl cobinamide -> ADP + H+ + Adenosyl cobinamide phosphate | cytosol | 2.7.1.156 | NONHGB_18185 | -
rxn04413 | GTP + Adenosyl cobinamide -> GDP + H+ + Adenosyl cobinamide phosphate | cytosol | 2.7.1.156 | NONHGB_18185 | -
L-threonine-O-3-phosphate carboxy-lyase | H+ + L-Threonine phosphate -> CO2 + (R)-1-Aminopropan-2-yl phosphate | cytosol | 4.1.1.81 | NONHGB_18220 | -
ATP:cobinamide Cobeta-adenosyltransferase | ATP + H+ + Cobinamide -> Triphosphate + Adenosyl cobinamide | cytosol | 2.5.1.17 | NONHGB_07455 or NONHGB_18250 | -
Nicotinate-nucleotide:dimethylbenzimidazole phospho-D-ribosyltransferase | Nicotinate ribonucleotide + Dimethylbenzimidazole <-> H+ + Niacin + alpha-Ribazole 5'-phosphate | cytosol | 2.4.2.21 | NONHGB_18190 | -
alpha-ribazole 5-phosphate phosphatase | H2O + alpha-Ribazole 5'-phosphate -> Phosphate + alpha-Ribazole | cytosol | 3.1.3.73 | NONHGB_18200 | -
Bilirubin beta-diglucuronide glucuronosohydrolase | 2 H2O + Bilirubin-bisglucuronoside + 3 AH2 <-> 2 Glucuronate + D-Urobilinogen + 3 A | cytosol | 1.-.-.-, 3.2.1.31 | NONHGB_00370 | -

Genes: NONHGB_18305, NONHGB_18215, NONHGB_18370, NONHGB_05520, NONHGB_07455, NONHGB_18250, NONHGB_18220, NONHGB_18185, NONHGB_18225, NONHGB_18295, NONHGB_18310, NONHGB_18200, NONHGB_18195, NONHGB_18255, NONHGB_18190, NONHGB_18300, NONHGB_00370